KB18 (AGStecher/OMM12-Resource): trehalose degradation II (cytosolic)
Organism: Acutalibacter muris
3 reactions.

1. ATP:D-glucose 6-phosphotransferase, EC 2.7.1.1, 2.7.1.2
   D-Glucose + ATP -> H+ + ADP + D-glucose-6-phosphate  (cytosol)

2. ATP:beta-D-glucose 6-phosphotransferase, EC 2.7.1.1, 2.7.1.2
   beta-D-Glucose + ATP -> H+ + ADP + beta-D-Glucose 6-phosphate  (cytosol)

3. ATP:alpha-D-glucose 6-phosphotransferase, EC 2.7.1.1, 2.7.1.2
   ATP + ALPHA-D-GLUCOSE -> H+ + ADP + 6-O-phosphonato-alpha-D-glucopyranose  (cytosol)